A KEGG organism pathway
Organism: Blattabacterium sp. (Mastotermes darwiniensis) (Prokaryotes > Bacteria > Bacteroidota > Blattabacterium)
Derived from the reference map by orthology, which does not show that the pathway is active here.

Reactions:
- Acetyl-CoA => Malonyl-CoA. ATP + Acetyl-CoA + HCO3- <=> ADP + Orthophosphate + Malonyl-CoA (R00742, EC 6.4.1.2). Catalysed by acetyl-CoA carboxylase, biotin carboxylase subunit: accC (MADAR_238); acetyl-CoA carboxylase carboxyl transferase subunit alpha: accA (MADAR_457); acetyl-CoA carboxylase carboxyl transferase subunit beta: accD (MADAR_201); acetyl-CoA carboxylase biotin carboxyl carrier protein: accB (MADAR_237).
- Succinate <=> Fumarate. Quinone + Succinate <=> Hydroquinone + Fumarate (R02164, EC 1.3.5.1). Catalysed by succinate dehydrogenase flavoprotein subunit: sdhA (MADAR_459); succinate dehydrogenase iron-sulfur subunit: sdhB (MADAR_458); succinate dehydrogenase cytochrome b subunit: sdhC (MADAR_460).
- Fumarate <=> (S)-Malate. (S)-Malate <=> Fumarate + H2O (R01082, EC 4.2.1.2). Catalysed by fumarate hydratase, class II: fumC (MADAR_257).
- Oxaloacetate => (S)-Malate. (S)-Malate + NAD+ <=> Oxaloacetate + NADH + H+ (R00342, EC 1.1.1.37). Catalysed by malate dehydrogenase: mdh (MADAR_023).
- Succinate => Succinyl-CoA. ATP + Succinate + CoA <=> ADP + Orthophosphate + Succinyl-CoA (R00405, EC 6.2.1.5). Catalysed by succinyl-CoA synthetase alpha subunit: sucD (MADAR_566); succinyl-CoA synthetase beta subunit: sucC (MADAR_045).
- 2-Oxoglutarate => Isocitrate. Isocitrate + NADP+ <=> 2-Oxoglutarate + CO2 + NADPH + H+ (R00267, EC 1.1.1.42). Catalysed by isocitrate dehydrogenase: icd (MADAR_343).
- Isocitrate => cis-Aconitate. Isocitrate <=> cis-Aconitate + H2O (R01900, EC 4.2.1.3). Catalysed by aconitate hydratase A / 2-methylisocitrate dehydratase: acnA (MADAR_586).
- cis-Aconitate => Citrate. Citrate <=> cis-Aconitate + H2O (R01325, EC 4.2.1.3). Catalysed by aconitate hydratase A / 2-methylisocitrate dehydratase: acnA.
- 10-Formyltetrahydrofolate => 5,10-Methenyltetrahydrofolate. 5,10-Methenyltetrahydrofolate + H2O <=> 10-Formyltetrahydrofolate + H+ (R01655, EC 3.5.4.9). Catalysed by methylenetetrahydrofolate dehydrogenase (NADP+) / methenyltetrahydrofolate cyclohydrolase: folD (MADAR_166).
- 5,10-Methenyltetrahydrofolate => 5,10-Methylenetetrahydrofolate. 5,10-Methylenetetrahydrofolate + NADP+ <=> 5,10-Methenyltetrahydrofolate + NADPH (R01220, EC 1.5.1.5). Catalysed by methylenetetrahydrofolate dehydrogenase (NADP+) / methenyltetrahydrofolate cyclohydrolase: folD.
- 5,10-Methylenetetrahydrofolate => 5-Methyltetrahydrofolate. 5-Methyltetrahydrofolate + NAD+ <=> 5,10-Methylenetetrahydrofolate + NADH + H+ (R07168, EC 1.5.1.54). Catalysed by methylenetetrahydrofolate reductase (NADH): metF (MADAR_169).

Name of this pathway: Carbon fixation pathways in prokaryotes - Blattabacterium sp. (Mastotermes darwiniensis)
KEGG pathway bmm00720
Class: Metabolism > Energy metabolism

Carbon fixation is an important pathway for autotrophs living in various environments. Plants and cyanobacteria fix CO2 as organic compounds using solar energy mainly by the reductive pentose phosphate cycle (also called Calvin cycle, Calvin-Benson cycle, or Calvin-Benson-Bassham cycle). There are, at least, five additional carbon fixation pathways known to exist in autotrophic bacteria and archaea, which differ in reducing compounds, energy source, and oxygen sensitivity of enzymes. (i) The reductive citric acid cycle (Arnon-Buchanan cycle) is found in microaerophiles and anaerobes, such as green sulfur bacteria. In one complete turn of this cycle, four molecules of CO2 are fixed by the enzymes that are sensitive to oxygen, resulting in the production of one molecule of oxaloacetate, which is itself an intermediate of the cycle. (ii) The reductive acetyl-CoA pathway (Wood-Ljungdahl pathway) is found in strictly anaerobic bacteria and archaea (Proteobacteria, Planctomycetes, Spirochaetes, and Euryarchaeota), some of which are methane-forming. A bifunctional enzyme, carbon monoxide dehydrogenase/acetyl-CoA synthase, catalyzes the reactions from CO2 to CO and from CO2 to a methyl group, and then to generate acetyl-CoA. (iii) The 3-hydroxypropionate bicycle is found in some green non-sulphur bacteria of the family Chloroflexaceae. In one complete turn of this bicycle, three molecules of bicarbonate are converted into one molecule of pyruvate. In addition, this bicycle provides the secondary benefit of useful intermediates for biosynthesis: acetyl-CoA, glyoxylate, and succinyl-CoA. (iv) The hydroxypropionate-hydroxybutyrate cycle is found in aerobic Crenarchaeota, Acidianus, Metallosphaera, and Sulfolobales. Some of the intermediates and the carboxylation reactions are the same as in the 3-hydroxypropionate bicycle. One complete turn of this cycle generates two molecules of acetyl-CoA, one of which is reutilized in the the cycle and the other is removed for cell material biosynthesis. (v) The dicarboxylate-hydroxybutyrate cycle was named after its intermediates: succinate (a kind of dicarboxylate) and hydroxybutyrate. This cycle has been found only in Ignicoccus hospitals, a strictly anaerobic hyperthermophilic archaea. Recent genome study suggests that this cycle may exist in Desulfurococcales (to which Ignicoccus belongs) and Thermoproteales (a taxon close to the origin of archaea). The first half of the cycle, from acetyl-CoA to succinate-CoA, corresponds to the reductive citric acid cycle and the latter half of the cycle, from succinate-CoA to two molecules of acetyl-CoA, corresponds to the hydroxypropionate-hydroxybutyrate cycle.
